A KEGG organism pathway
Organism: Helicobacter pylori SouthAfrica7 (Prokaryotes > Bacteria > Campylobacterota > Helicobacter)
Genes are placed on KEGG's reference pathway by orthology. The organism may not use every step.

Interactions and regulation (reference wiring, genes placed by orthology)
  Key: -> activation, -| inhibition, => induced expression, =| repressed expression, --- binding, -+- dissociation, ..> indirect effect, -/- lost interaction, ... state change.
  beta-Lactam antibiotics -| HPSA_02795 [mrcA]; HPSA_08040 [mrdA]; HPSA_07990 [ftsI]; the complex of HPSA_02860 [acrB] + HPSA_02855 [acrA] + HPSA_02850 [tolC]/HPSA_07085 [tolC]

Genes
  HPSA_02855: putative efflux transporter [K03585]
  HPSA_02860: acriflavine resistance protein AcrB [K18138]
  HPSA_02850: outer-membrane protein of the hefABC efflux system [K12340]
  HPSA_07085: lipase-like protein [K12340]
  HPSA_02795: penicillin-binding protein 1A [K05366; EC 2.4.99.28, 3.4.16.4]
  HPSA_08040: penicillin-binding protein 2 [K05515; EC 3.4.16.4]
  HPSA_07990: cell division protein FtsI [K03587; EC 3.4.16.4]

Name of this pathway: beta-Lactam resistance - Helicobacter pylori SouthAfrica7
KEGG pathway hes01501
Class: Human Diseases > Drug resistance: antimicrobial
